CoA synthesis in Blautia nov ERR2221265
Subsystem of AGORA2 Blautia nov ERR2221265, a genome-scale metabolic model of Blautia nov ERR2221265, version 2.01. It holds 8 reactions and 7 genes.

- apoprotein + CoA => acyl carrier protein + H+ + adenosine 3,5-bismonophosphate(4-) in the cytosol. acyl-carrier protein synthase (EC 2.7.8.7), no gene assigned.
- 2-Dehydropantoate + H+ + NADPH <=> NADP+ + (R)-Pantoate in the cytosol. 2 dehydropantoate 2 reductase (EC 1.1.1.169), encoded by ERR2221265.contigs.RAST.CDS.98 or (ERR2221265.contigs.RAST.CDS.881 or ERR2221265.contigs.RAST.CDS.1090).
- ATP + (R)-Pantothenate => D-4-Phosphopantothenate + ADP + H+ in the cytosol. Pantothenate Kinase (EC 2.7.1.33), encoded by ERR2221265.contigs.RAST.CDS.3355.
- D-4-Phosphopantothenate + ATP + L-cysteine => N-((R)-4-Phosphopantothenoyl)-L-cysteine + AMP + H+ + Diphosphate in the cytosol. Phosphopantothenate-Cysteine Ligase (EC 6.3.2.-, 6.3.2.5), encoded by ERR2221265.contigs.RAST.CDS.3357.
- N-((R)-4-Phosphopantothenoyl)-L-cysteine + H+ => CO2 + Pantetheine 4-phosphate in the cytosol. Phosphopantothenoylcysteine Decarboxylase (EC 4.1.1.36), encoded by ERR2221265.contigs.RAST.CDS.3357 and ERR2221265.contigs.RAST.CDS.3357.
- ATP + H+ + Pantetheine 4-phosphate => Dephospho-CoA + Diphosphate in the cytosol. Phosphopantetheine Adenylyltransferase (Ec 2.7.7.3), encoded by ERR2221265.contigs.RAST.CDS.2968.
- ATP + Dephospho-CoA => ADP + CoA + H+ in the cytosol. Dephospho Coenzyme A Kinase (EC 2.7.1.24), encoded by ERR2221265.contigs.RAST.CDS.2834.
- D-4-Phosphopantothenate + CTP + L-cysteine => N-((R)-4-Phosphopantothenoyl)-L-cysteine + CMP + H+ + Diphosphate in the cytosol. (R)-4-Phosphopantothenate:L-Cysteine Ligase Ec:6.3.2.5, encoded by ERR2221265.contigs.RAST.CDS.3357.